One subsystem of AGORA2 Streptococcus agalactiae BSU133, a genome-scale metabolic model of Streptococcus agalactiae BSU133, version 2.01: 3 reactions and 5 genes.

1. Glycodeoxycholate hydrolysis by bile salt hydrolase (EC 3.5.1.24)
   Glycodeoxycholic Acid + H2O → deoxycholic acid + Glycine + H+  (extracellular space)
   Genes: QOR44_RS00735 [WP_001231504.1] or SAG0103_RS118420 or WP_000842266.1 or WP_001254339.1

2. rxn03289
   3alpha,7alpha,12alpha,24-Tetrahydroxy-5beta-cholestanoyl-CoA + NAD+ ⇌ 3alpha,7alpha,12alpha-trihydroxy-24-oxo-5beta-cholestan-26-oyl-CoA(4-) + H+ + NADH  (cytosol)
   Genes: SAG0103_RS111595

3. Taurodeoxycholate hydrolysis by bile salt hydrolase (EC 3.5.1.24)
   H2O + Taurodeoxycholic acid → deoxycholic acid + Taurine  (extracellular space)
   Genes: WP_001254339.1 or WP_000842266.1 or SAG0103_RS118420 or QOR44_RS00735 [WP_001231504.1]

Subsystem: Bile acid metabolism